pviv (Chenmengpin/computational-biology): Chorismate Biosynthesis;Shikimate biosynthesis
Organism: an organism or community that the file does not name
3 reactions and 2 genes.

1. chorismate synthase (CHORS), EC 4.2.3.5
   5-O-(1-Carboxyvinyl)-3-phosphoshikimate => chorismate + Phosphate  (cytosol)
   Genes: PVX_114265

2. anthranilate synthase (ANS), EC 4.1.3.27
   chorismate + L-Glutamine => Anthranilate + L-Glutamate + H+ + Pyruvate  (cytosol)
   Genes: PVX_115140

3. Chorismate pyruvate lyase (CHRPL), EC 4.1.3.40
   chorismate => 4-Hydroxybenzoate + Pyruvate  (cytosol)

Genes: PVX_115140, PVX_114265